One subsystem of The Consensus Genome-Scale Metabolic Model of Yeast (hongzhonglu/digital_cell_course), a genome-scale metabolic model of Saccharomyces cerevisiae S288C: 8 reactions and 20 genes.

reaction | equation | compartment | EC | gene rule | PMID
1,3-beta-glucan synthase | UDP-D-glucose [cytoplasm] → (1->3)-beta-D-glucan [cell envelope] + H+ [cytoplasm] + UDP [cytoplasm] | several | 2.4.1.34 | (RHO1 [YPR165W] and FKS1 [YLR342W]) or (RHO1 [YPR165W] and GSC2 [YGR032W]) or (RHO1 [YPR165W] and FKS3 [YMR306W]) | 7649185
1,6-beta-glucan synthase | UDP-D-glucose [cytoplasm] → (1->6)-beta-D-glucan [cell envelope] + H+ [cytoplasm] + UDP [cytoplasm] | several | - | SKN1 [YGR143W] or KRE6 [YPR159W] | 8321211
alpha,alpha-trehalose-phosphate synthase (UDP-forming) | D-glucose 6-phosphate + UDP-D-glucose → alpha,alpha-trehalose 6-phosphate + H+ + UDP | cytoplasm | 2.4.1.15, 3.1.3.12 | (TPS1 [YBR126C] and TPS2 [YDR074W] and TSL1 [YML100W]) or (TPS1 [YBR126C] and TPS2 [YDR074W] and TPS3 [YMR261C]) | 21623372
trehalose-phosphatase | alpha,alpha-trehalose 6-phosphate + H2O → phosphate + trehalose | cytoplasm | 2.4.1.15, 3.1.3.12 | (TPS1 [YBR126C] and TPS2 [YDR074W] and TSL1 [YML100W]) or (TPS1 [YBR126C] and TPS2 [YDR074W] and TPS3 [YMR261C]) | 21623372
exo-1,3-beta-glucan glucohydrase | (1->3)-beta-D-glucan + H2O → D-glucose | extracellular | 3.2.1.58, 3.2.1.6 | EXG2 [YDR261C] or BGL2 [YGR282C] or EXG1 [YLR300W] or DSE4 [YNR067C] or SPR1 [YOR190W] | 8458852
glycogen (starch) synthase | UDP-D-glucose → glycogen + H+ + UDP | cytoplasm | 2.4.1.11, 2.4.1.186 | (GSY1 [YFR015C] and GLG2 [YJL137C]) or (GSY1 [YFR015C] and GLG1 [YKR058W]) or (GLG2 [YJL137C] and GSY2 [YLR258W]) or (GLG1 [YKR058W] and GSY2 [YLR258W]) | 8900126
sucrose hydrolyzing enzyme | H2O + sucrose → D-fructose + D-glucose | extracellular | 3.2.1.26 | SUC2 [YIL162W] | -
alpha-glucosidase | H2O + 6-O-alpha-D-glucopyranosyl-D-fructofuranose → D-fructose + D-glucose | cytoplasm | 3.2.1.20 | - | -

Subsystem: Starch and sucrose metabolism